Biosynthesis of amino acids - Georgenia yuyongxinii
KEGG pathway gyu01230
Organism: Georgenia yuyongxinii (Prokaryotes > Bacteria > Actinomycetota > Georgenia)
Derived from the reference map by orthology, which does not show that the pathway is active here.
Class: Pathway map

## Valine/isoleucine biosynthesis, pyruvate => valine / 2-oxobutanoate => isoleucine (module M00019, complete in this genome)
1) Pyruvate => (S)-2-Acetolactate. (S)-2-Acetolactate + CO2 <=> 2 Pyruvate (R00226, EC 2.2.1.6). Catalysed by acetolactate synthase I/II/III large subunit: FE374_12670; acetolactate synthase I/III small subunit: ilvN (FE374_12665).
2) (S)-2-Acetolactate <=> 3-Hydroxy-3-methyl-2-oxobutanoic acid (R05071, EC 1.1.1.86). Catalysed by ketol-acid reductoisomerase: ilvC (FE374_12660).
3) 3-Hydroxy-3-methyl-2-oxobutanoic acid => (R)-2,3-Dihydroxy-3-methylbutanoate. (R)-2,3-Dihydroxy-3-methylbutanoate + NADP+ <=> 3-Hydroxy-3-methyl-2-oxobutanoic acid + NADPH + H+ (R04440, EC 1.1.1.86). Catalysed by ketol-acid reductoisomerase: ilvC.
  Alternative to steps 2-3: (S)-2-Acetolactate => (R)-2,3-Dihydroxy-3-methylbutanoate. (R)-2,3-Dihydroxy-3-methylbutanoate + NADP+ <=> (S)-2-Acetolactate + NADPH + H+ (R04439, EC 1.1.1.86). Catalysed by ketol-acid reductoisomerase: ilvC.
4) (R)-2,3-Dihydroxy-3-methylbutanoate => 3-Methyl-2-oxobutanoic acid. (R)-2,3-Dihydroxy-3-methylbutanoate <=> 3-Methyl-2-oxobutanoic acid + H2O (R04441, EC 4.2.1.9). Catalysed by dihydroxy-acid dehydratase: ilvD (FE374_12695).
5) 3-Methyl-2-oxobutanoic acid <=> L-Valine. L-Valine + 2-Oxoglutarate <=> 3-Methyl-2-oxobutanoic acid + L-Glutamate (R01214, EC 2.6.1.42). Catalysed by branched-chain amino acid aminotransferase: FE374_08740, FE374_12640, FE374_14775.
6) New starting compound: 2-Oxobutanoate => (S)-2-Aceto-2-hydroxybutanoate. Pyruvate + 2-Oxobutanoate <=> (S)-2-Aceto-2-hydroxybutanoate + CO2 (R08648, EC 2.2.1.6). Catalysed by acetolactate synthase I/II/III large subunit: FE374_12670; acetolactate synthase I/III small subunit: ilvN.
7) (S)-2-Aceto-2-hydroxybutanoate <=> (R)-3-Hydroxy-3-methyl-2-oxopentanoate (R05069, EC 1.1.1.86). Catalysed by ketol-acid reductoisomerase: ilvC.
8) (R)-3-Hydroxy-3-methyl-2-oxopentanoate => (R)-2,3-Dihydroxy-3-methylpentanoate. (R)-2,3-Dihydroxy-3-methylpentanoate + NADP+ <=> (R)-3-Hydroxy-3-methyl-2-oxopentanoate + NADPH + H+ (R05068, EC 1.1.1.86). Catalysed by ketol-acid reductoisomerase: ilvC.
9) (R)-2,3-Dihydroxy-3-methylpentanoate => (S)-3-Methyl-2-oxopentanoic acid. (R)-2,3-Dihydroxy-3-methylpentanoate <=> (S)-3-Methyl-2-oxopentanoic acid + H2O (R05070, EC 4.2.1.9). Catalysed by dihydroxy-acid dehydratase: ilvD.
10) (S)-3-Methyl-2-oxopentanoic acid <=> L-Isoleucine. L-Isoleucine + 2-Oxoglutarate <=> (S)-3-Methyl-2-oxopentanoic acid + L-Glutamate (R02199, EC 2.6.1.42). Catalysed by branched-chain amino acid aminotransferase: FE374_08740, FE374_12640, FE374_14775.

## Lysine biosynthesis, succinyl-DAP pathway, aspartate => lysine (module M00016, complete in this genome)
1) L-Aspartate => 4-Phospho-L-aspartate. ATP + L-Aspartate <=> ADP + 4-Phospho-L-aspartate (R00480, EC 2.7.2.4). Catalysed by aspartate kinase: FE374_01895.
2) 4-Phospho-L-aspartate => L-Aspartate 4-semialdehyde. L-Aspartate 4-semialdehyde + Orthophosphate + NADP+ <=> 4-Phospho-L-aspartate + NADPH + H+ (R02291, EC 1.2.1.11). Catalysed by aspartate-semialdehyde dehydrogenase: FE374_01900.
3) L-Aspartate 4-semialdehyde => (2S,4S)-4-Hydroxy-2,3,4,5-tetrahydrodipicolinate. L-Aspartate 4-semialdehyde + Pyruvate <=> (2S,4S)-4-Hydroxy-2,3,4,5-tetrahydrodipicolinate + H2O (R10147, EC 4.3.3.7). Catalysed by 4-hydroxy-tetrahydrodipicolinate synthase: dapA (FE374_06305), FE374_15025.
4) (2S,4S)-4-Hydroxy-2,3,4,5-tetrahydrodipicolinate => 2,3,4,5-Tetrahydrodipicolinate. 2,3,4,5-Tetrahydrodipicolinate + NAD+ + H2O <=> (2S,4S)-4-Hydroxy-2,3,4,5-tetrahydrodipicolinate + NADH + H+ (R04198, EC 1.17.1.8). Catalysed by 4-hydroxy-tetrahydrodipicolinate reductase: FE374_06295. Alternatively: 2,3,4,5-Tetrahydrodipicolinate + NADP+ + H2O <=> (2S,4S)-4-Hydroxy-2,3,4,5-tetrahydrodipicolinate + NADPH + H+ (R04199, EC 1.17.1.8). Catalysed by 4-hydroxy-tetrahydrodipicolinate reductase: FE374_06295.
5) 2,3,4,5-Tetrahydrodipicolinate => N-Succinyl-2-L-amino-6-oxoheptanedioate. Succinyl-CoA + 2,3,4,5-Tetrahydrodipicolinate + H2O <=> CoA + N-Succinyl-2-L-amino-6-oxoheptanedioate (R04365, EC 2.3.1.117). Catalysed by 2,3,4,5-tetrahydropyridine-2,6-dicarboxylate N-succinyltransferase: dapD (FE374_04710).
6) N-Succinyl-2-L-amino-6-oxoheptanedioate => N-Succinyl-LL-2,6-diaminoheptanedioate. N-Succinyl-LL-2,6-diaminoheptanedioate + 2-Oxoglutarate <=> N-Succinyl-2-L-amino-6-oxoheptanedioate + L-Glutamate (R04475, EC 2.6.1.17). Catalysed by acetylornithine/N-succinyldiaminopimelate aminotransferase: FE374_06840; N-succinyldiaminopimelate aminotransferase: FE374_18220.
7) N-Succinyl-LL-2,6-diaminoheptanedioate => LL-2,6-Diaminoheptanedioate. N-Succinyl-LL-2,6-diaminoheptanedioate + H2O <=> Succinate + LL-2,6-Diaminoheptanedioate (R02734, EC 3.5.1.18). Catalysed by succinyl-diaminopimelate desuccinylase: FE374_04955.
8) LL-2,6-Diaminoheptanedioate <=> meso-2,6-Diaminoheptanedioate (R02735, EC 5.1.1.7). Catalysed by diaminopimelate epimerase: FE374_06445.
9) meso-2,6-Diaminoheptanedioate => L-Lysine. meso-2,6-Diaminoheptanedioate <=> L-Lysine + CO2 (R00451, EC 4.1.1.20). Catalysed by diaminopimelate decarboxylase: lysA (FE374_13475).

## Methionine biosynthesis, aspartate => homoserine => methionine (module M00017, complete in this genome)
1) L-Aspartate => 4-Phospho-L-aspartate. Reaction R00480 (FE374_01895), as in step 1 of module M00016.
2) 4-Phospho-L-aspartate => L-Aspartate 4-semialdehyde. Reaction R02291 (FE374_01900), as in step 2 of module M00016.
3) L-Aspartate 4-semialdehyde => L-Homoserine. L-Homoserine + NAD+ <=> L-Aspartate 4-semialdehyde + NADH + H+ (R01773, EC 1.1.1.3). Catalysed by homoserine dehydrogenase: FE374_13465. Alternatively: L-Homoserine + NADP+ <=> L-Aspartate 4-semialdehyde + NADPH + H+ (R01775, EC 1.1.1.3). Catalysed by homoserine dehydrogenase: FE374_13465.
4) L-Homoserine => O-Succinyl-L-homoserine. Succinyl-CoA + L-Homoserine <=> CoA + O-Succinyl-L-homoserine (R01777, EC 2.3.1.46). Catalysed by homoserine O-acetyltransferase/O-succinyltransferase: FE374_16560.
5) O-Succinyl-L-homoserine => L-Cystathionine. O-Succinyl-L-homoserine + L-Cysteine <=> L-Cystathionine + Succinate (R03260, EC 2.5.1.48). Catalysed by cystathionine gamma-synthase: FE374_12335.
6) From the product of step 3: L-Homoserine => O-Phospho-L-homoserine. ATP + L-Homoserine <=> ADP + O-Phospho-L-homoserine (R01771, EC 2.7.1.39). Catalysed by homoserine kinase: FE374_13455.
7) O-Phospho-L-homoserine => L-Cystathionine. Reaction R13363. No gene is listed for this step.
8) L-Cystathionine => L-Homocysteine. L-Cystathionine + H2O <=> L-Homocysteine + Ammonia + Pyruvate (R01286, EC 4.4.1.13). Catalysed by cysteine-S-conjugate beta-lyase: FE374_12510.
9) L-Homocysteine => L-Methionine. 5-Methyltetrahydrofolate + L-Homocysteine <=> Tetrahydrofolate + L-Methionine (R00946, EC 2.1.1.13). Catalysed by 5-methyltetrahydrofolate--homocysteine methyltransferase: metH (FE374_00635). Alternatively: 5-Methyltetrahydropteroyltri-L-glutamate + L-Homocysteine <=> Tetrahydropteroyltri-L-glutamate + L-Methionine (R04405, EC 2.1.1.14). Catalysed by 5-methyltetrahydropteroyltriglutamate--homocysteine methyltransferase: metE (FE374_00405), FE374_10125.

## Histidine biosynthesis, PRPP => histidine (module M00026, complete in this genome)
1) 5-Phospho-alpha-D-ribose 1-diphosphate => 1-(5-Phospho-D-ribosyl)-ATP. 1-(5-Phospho-D-ribosyl)-ATP + Diphosphate <=> ATP + 5-Phospho-alpha-D-ribose 1-diphosphate (R01071, EC 2.4.2.17). Catalysed by ATP phosphoribosyltransferase: FE374_09830.
2) 1-(5-Phospho-D-ribosyl)-ATP => Phosphoribosyl-AMP. 1-(5-Phospho-D-ribosyl)-ATP + H2O <=> Phosphoribosyl-AMP + Diphosphate (R04035, EC 3.6.1.31). Catalysed by phosphoribosyl-ATP pyrophosphohydrolase: FE374_09835.
3) Phosphoribosyl-AMP => 5-(5-Phospho-D-ribosylaminoformimino)-1-(5-phosphoribosyl)-imidazole-4-carboxamide. Phosphoribosyl-AMP + H2O <=> 5-(5-Phospho-D-ribosylaminoformimino)-1-(5-phosphoribosyl)-imidazole-4-carboxamide (R04037, EC 3.5.4.19). Catalysed by phosphoribosyl-AMP cyclohydrolase: hisI (FE374_07450).
4) 5-(5-Phospho-D-ribosylaminoformimino)-1-(5-phosphoribosyl)-imidazole-4-carboxamide <=> N-(5'-Phospho-D-1'-ribulosylformimino)-5-amino-1-(5''-phospho-D-ribosyl)-4-imidazolecarboxamide (R04640, EC 5.3.1.16). Catalysed by phosphoribosyl isomerase A: priA (FE374_06700).
5) N-(5'-Phospho-D-1'-ribulosylformimino)-5-amino-1-(5''-phospho-D-ribosyl)-4-imidazolecarboxamide => D-erythro-1-(Imidazol-4-yl)glycerol 3-phosphate. N-(5'-Phospho-D-1'-ribulosylformimino)-5-amino-1-(5''-phospho-D-ribosyl)-4-imidazolecarboxamide + L-Glutamine <=> D-erythro-1-(Imidazol-4-yl)glycerol 3-phosphate + 1-(5'-Phosphoribosyl)-5-amino-4-imidazolecarboxamide + L-Glutamate (R04558, EC 4.3.2.10). Catalysed by imidazole glycerol-phosphate synthase subunit HisF: hisF (FE374_07440); imidazole glycerol-phosphate synthase subunit HisH: hisH (FE374_06695).
6) D-erythro-1-(Imidazol-4-yl)glycerol 3-phosphate => 3-(Imidazol-4-yl)-2-oxopropyl phosphate. D-erythro-1-(Imidazol-4-yl)glycerol 3-phosphate <=> 3-(Imidazol-4-yl)-2-oxopropyl phosphate + H2O (R03457, EC 4.2.1.19). Catalysed by imidazoleglycerol-phosphate dehydratase: hisB (FE374_06685).
7) 3-(Imidazol-4-yl)-2-oxopropyl phosphate => L-Histidinol phosphate. L-Histidinol phosphate + 2-Oxoglutarate <=> 3-(Imidazol-4-yl)-2-oxopropyl phosphate + L-Glutamate (R03243, EC 2.6.1.9). Catalysed by histidinol-phosphate aminotransferase: FE374_06680, hisC (FE374_17960).
8) L-Histidinol phosphate => L-Histidinol. L-Histidinol phosphate + H2O <=> L-Histidinol + Orthophosphate (R03013, EC 3.1.3.15). Catalysed by histidinol-phosphatase: hisN (FE374_13660).
9) L-Histidinol => L-Histidinal. L-Histidinol + NAD+ <=> L-Histidinal + NADH + H+ (R03012, EC 1.1.1.23). Catalysed by histidinol dehydrogenase: hisD (FE374_06670).
10) L-Histidinal => L-Histidine. L-Histidinal + H2O + NAD+ <=> L-Histidine + NADH + H+ (R01163, EC 1.1.1.23). Catalysed by histidinol dehydrogenase: hisD.

## Glycolysis, core module involving three-carbon compounds (module M00002, complete in this genome)
1) Glycerone phosphate <=> D-Glyceraldehyde 3-phosphate. D-Glyceraldehyde 3-phosphate <=> Glycerone phosphate (R01015, EC 5.3.1.1). Catalysed by triosephosphate isomerase (TIM): FE374_07725.
2) D-Glyceraldehyde 3-phosphate <=> 3-Phospho-D-glyceroyl phosphate. D-Glyceraldehyde 3-phosphate + Orthophosphate + NAD+ <=> 3-Phospho-D-glyceroyl phosphate + NADH + H+ (R01061, EC 1.2.1.12). Catalysed by glyceraldehyde 3-phosphate dehydrogenase (phosphorylating): gap (FE374_07715), gap (FE374_13060).
3) 3-Phospho-D-glyceroyl phosphate <=> 3-Phospho-D-glycerate. ATP + 3-Phospho-D-glycerate <=> ADP + 3-Phospho-D-glyceroyl phosphate (R01512, EC 2.7.2.3). Catalysed by phosphoglycerate kinase: FE374_07720.
4) 3-Phospho-D-glycerate <=> 2-Phospho-D-glycerate. 2-Phospho-D-glycerate <=> 3-Phospho-D-glycerate (R01518, EC 5.4.2.11). Catalysed by 2,3-bisphosphoglycerate-dependent phosphoglycerate mutase: FE374_02200.
5) 2-Phospho-D-glycerate <=> Phosphoenolpyruvate. 2-Phospho-D-glycerate <=> Phosphoenolpyruvate + H2O (R00658, EC 4.2.1.11). Catalysed by enolase 1/2/3: FE374_04175.
6) Phosphoenolpyruvate => Pyruvate. ATP + Pyruvate <=> ADP + Phosphoenolpyruvate (R00200, EC 2.7.1.40). Catalysed by pyruvate kinase: pyk (FE374_07510).

## Ornithine biosynthesis, glutamate => ornithine (module M00028, complete in this genome)
1) L-Glutamate => N-Acetyl-L-glutamate. Acetyl-CoA + L-Glutamate <=> CoA + N-Acetyl-L-glutamate (R00259, EC 2.3.1.1). Catalysed by amino-acid N-acetyltransferase: FE374_16415; glutamate N-acetyltransferase / amino-acid N-acetyltransferase: argJ (FE374_06830).
2) N-Acetyl-L-glutamate => N-Acetyl-L-glutamate 5-phosphate. ATP + N-Acetyl-L-glutamate <=> ADP + N-Acetyl-L-glutamate 5-phosphate (R02649, EC 2.7.2.8). Catalysed by acetylglutamate kinase: argB (FE374_03105), argB (FE374_06835).
3) N-Acetyl-L-glutamate 5-phosphate => N-Acetyl-L-glutamate 5-semialdehyde. N-Acetyl-L-glutamate 5-semialdehyde + Orthophosphate + NADP+ <=> N-Acetyl-L-glutamate 5-phosphate + NADPH + H+ (R03443, EC 1.2.1.38). Catalysed by N-acetyl-gamma-glutamyl-phosphate reductase: FE374_06825.
4) N-Acetyl-L-glutamate 5-semialdehyde => N-Acetylornithine. N-Acetylornithine + 2-Oxoglutarate <=> N-Acetyl-L-glutamate 5-semialdehyde + L-Glutamate (R02283, EC 2.6.1.11). Catalysed by acetylornithine/N-succinyldiaminopimelate aminotransferase: FE374_06840.
5) N-Acetylornithine => L-Ornithine. N-Acetylornithine + L-Glutamate <=> L-Ornithine + N-Acetyl-L-glutamate (R02282, EC 2.3.1.35). Catalysed by glutamate N-acetyltransferase / amino-acid N-acetyltransferase: argJ.

## Pentose phosphate pathway, non-oxidative phase, fructose-6P => ribose-5P (module M00007, complete in this genome)
1) D-Fructose 6-phosphate + D-Glyceraldehyde 3-phosphate <=> D-Erythrose 4-phosphate + D-Xylulose 5-phosphate (R01067, EC 2.2.1.1). Catalysed by transketolase: FE374_07760, FE374_14285, tkt (FE374_16995).
2) D-Erythrose 4-phosphate + D-Fructose 6-phosphate <=> Sedoheptulose 7-phosphate + D-Glyceraldehyde 3-phosphate. Sedoheptulose 7-phosphate + D-Glyceraldehyde 3-phosphate <=> D-Erythrose 4-phosphate + D-Fructose 6-phosphate (R08575, EC 2.2.1.2). Catalysed by transaldolase: tal (FE374_07755).
3) Sedoheptulose 7-phosphate + D-Glyceraldehyde 3-phosphate <=> D-Ribose 5-phosphate + D-Xylulose 5-phosphate (R01641, EC 2.2.1.1). Catalysed by transketolase: FE374_07760, FE374_14285, tkt.
4) D-Xylulose 5-phosphate <=> D-Ribulose 5-phosphate. D-Ribulose 5-phosphate <=> D-Xylulose 5-phosphate (R01529, EC 5.1.3.1). Catalysed by ribulose-phosphate 3-epimerase: rpe (FE374_09885).
5) D-Ribulose 5-phosphate <=> D-Ribose 5-phosphate. D-Ribose 5-phosphate <=> D-Ribulose 5-phosphate (R01056, EC 5.3.1.6). Catalysed by ribose 5-phosphate isomerase B: FE374_05730.

## Serine biosynthesis, glycerate-3P => serine (module M00020, complete in this genome)
1) 3-Phospho-D-glycerate <=> 3-Phosphonooxypyruvate. 3-Phospho-D-glycerate + NAD+ <=> 3-Phosphonooxypyruvate + NADH + H+ (R01513, EC 1.1.1.95). Catalysed by D-3-phosphoglycerate dehydrogenase / 2-oxoglutarate reductase: serA (FE374_06500), FE374_10280.
2) 3-Phosphonooxypyruvate <=> O-Phospho-L-serine. O-Phospho-L-serine + 2-Oxoglutarate <=> 3-Phosphonooxypyruvate + L-Glutamate (R04173, EC 2.6.1.52). Catalysed by phosphoserine aminotransferase: FE374_03000.
3) O-Phospho-L-serine => L-Serine. O-Phospho-L-serine + H2O <=> L-Serine + Orthophosphate (R00582, EC 3.1.3.3). Catalysed by phosphoserine phosphatase: serB (FE374_07135).

## Citrate cycle, first carbon oxidation, oxaloacetate => 2-oxoglutarate (module M00010, complete in this genome)
1) Oxaloacetate + Acetyl-CoA => Citrate. Citrate + CoA <=> Acetyl-CoA + H2O + Oxaloacetate (R00351, EC 2.3.3.1). Catalysed by citrate synthase: FE374_01930, FE374_03010, FE374_04655, FE374_16605.
2) Citrate => Isocitrate. Citrate <=> cis-Aconitate + H2O (R01325, EC 4.2.1.3). Catalysed by aconitate hydratase: acnA (FE374_08590), acnA (FE374_13065), FE374_15075. Then: Isocitrate <=> cis-Aconitate + H2O (R01900, EC 4.2.1.3). Catalysed by aconitate hydratase: acnA, FE374_15075. Alternatively: Citrate <=> Isocitrate (R01324, EC 4.2.1.3). Catalysed by aconitate hydratase: acnA, FE374_15075.
3) Isocitrate => 2-Oxoglutarate. Isocitrate + NADP+ <=> Oxalosuccinate + NADPH + H+ (R01899, EC 1.1.1.42). Catalysed by isocitrate dehydrogenase: FE374_15230. Then: Oxalosuccinate <=> 2-Oxoglutarate + CO2 (R00268, EC 1.1.1.42). Catalysed by isocitrate dehydrogenase: FE374_15230. Alternatively: Isocitrate + NADP+ <=> 2-Oxoglutarate + CO2 + NADPH + H+ (R00267, EC 1.1.1.42). Catalysed by isocitrate dehydrogenase: FE374_15230.

## Proline biosynthesis, glutamate => proline (module M00015, complete in this genome)
1) L-Glutamate => L-Glutamyl 5-phosphate. ATP + L-Glutamate <=> ADP + L-Glutamyl 5-phosphate (R00239, EC 2.7.2.11). Catalysed by glutamate 5-kinase: FE374_12100.
2) L-Glutamyl 5-phosphate => L-Glutamate 5-semialdehyde. L-Glutamate 5-semialdehyde + Orthophosphate + NADP+ <=> L-Glutamyl 5-phosphate + NADPH + H+ (R03313, EC 1.2.1.41). Catalysed by glutamate-5-semialdehyde dehydrogenase: FE374_11905.
3) L-Glutamate 5-semialdehyde => (S)-1-Pyrroline-5-carboxylate. L-Glutamate 5-semialdehyde <=> (S)-1-Pyrroline-5-carboxylate + H2O (R03314). Non-enzymatic.
4) (S)-1-Pyrroline-5-carboxylate => L-Proline. L-Proline + NADP+ <=> (S)-1-Pyrroline-5-carboxylate + NADPH + H+ (R01251, EC 1.5.1.2). Catalysed by pyrroline-5-carboxylate reductase: proC (FE374_05955).

## Arginine biosynthesis, ornithine => arginine (module M00844, complete in this genome)
1) Carbamoyl phosphate + L-Ornithine => L-Citrulline. Carbamoyl phosphate + L-Ornithine <=> Orthophosphate + L-Citrulline (R01398, EC 2.1.3.3). Catalysed by ornithine carbamoyltransferase: argF (FE374_03135), argF (FE374_06855), FE374_09665.
2) L-Citrulline + L-Aspartate => N-(L-Arginino)succinate. ATP + L-Citrulline + L-Aspartate <=> AMP + Diphosphate + N-(L-Arginino)succinate (R01954, EC 6.3.4.5). Catalysed by argininosuccinate synthase: FE374_06850.
3) N-(L-Arginino)succinate => L-Arginine + Fumarate. N-(L-Arginino)succinate <=> Fumarate + L-Arginine (R01086, EC 4.3.2.1). Catalysed by argininosuccinate lyase: argH (FE374_06870).

## Cysteine biosynthesis, serine => cysteine (module M00021, complete in this genome)
1) L-Serine => O-Acetyl-L-serine. L-Serine + Acetyl-CoA <=> O-Acetyl-L-serine + CoA (R00586, EC 2.3.1.30). Catalysed by serine O-acetyltransferase: cysE (FE374_05765).
2) O-Acetyl-L-serine + Hydrogen sulfide => L-Cysteine. O-Acetyl-L-serine + Hydrogen sulfide <=> L-Cysteine + Acetate (R00897, EC 2.5.1.47). Catalysed by cysteine synthase: cysK (FE374_05770).

## Shikimate pathway, phosphoenolpyruvate + erythrose-4P => chorismate (module M00022, partly present)
1) Phosphoenolpyruvate + D-Erythrose 4-phosphate => 2-Dehydro-3-deoxy-D-arabino-heptonate 7-phosphate. Phosphoenolpyruvate + D-Erythrose 4-phosphate + H2O <=> 2-Dehydro-3-deoxy-D-arabino-heptonate 7-phosphate + Orthophosphate (R01826, EC 2.5.1.54). Catalysed by 3-deoxy-7-phosphoheptulonate synthase: FE374_08430.
2) 2-Dehydro-3-deoxy-D-arabino-heptonate 7-phosphate => 3-Dehydroquinate. 2-Dehydro-3-deoxy-D-arabino-heptonate 7-phosphate <=> 3-Dehydroquinate + Orthophosphate (R03083, EC 4.2.3.4). Catalysed by shikimate kinase / 3-dehydroquinate synthase: FE374_09995.
3) 3-Dehydroquinate => 3-Dehydroshikimate. 3-Dehydroquinate <=> 3-Dehydroshikimate + H2O (R03084, EC 4.2.1.10). Catalysed by 3-dehydroquinate dehydratase I: FE374_03835.
4) 3-Dehydroshikimate => Shikimate. Reaction R02413. No gene is listed for this step.
5) Shikimate => Shikimate 3-phosphate. ATP + Shikimate <=> ADP + Shikimate 3-phosphate (R02412, EC 2.7.1.71). Catalysed by shikimate kinase: FE374_09990; shikimate kinase / 3-dehydroquinate synthase: FE374_09995.
6) Shikimate 3-phosphate => 5-O-(1-Carboxyvinyl)-3-phosphoshikimate. Phosphoenolpyruvate + Shikimate 3-phosphate <=> Orthophosphate + 5-O-(1-Carboxyvinyl)-3-phosphoshikimate (R03460, EC 2.5.1.19). Catalysed by 3-phosphoshikimate 1-carboxyvinyltransferase: aroA (FE374_13645).
7) 5-O-(1-Carboxyvinyl)-3-phosphoshikimate => Chorismate. 5-O-(1-Carboxyvinyl)-3-phosphoshikimate <=> Chorismate + Orthophosphate (R01714, EC 4.2.3.5). Catalysed by chorismate synthase: aroC (FE374_10000).

## Tryptophan biosynthesis, chorismate => tryptophan (module M00023, partly present)
1) Chorismate => Anthranilate. Chorismate + Ammonia <=> Anthranilate + Pyruvate + H2O (R00985, EC 4.1.3.27). Catalysed by anthranilate synthase component I: FE374_07455. Alternatively: Chorismate + L-Glutamine <=> Anthranilate + Pyruvate + L-Glutamate (R00986, EC 4.1.3.27). Catalysed by anthranilate synthase component I: FE374_07455.
2) Anthranilate => N-(5-Phospho-D-ribosyl)anthranilate. N-(5-Phospho-D-ribosyl)anthranilate + Diphosphate <=> Anthranilate + 5-Phospho-alpha-D-ribose 1-diphosphate (R01073, EC 2.4.2.18). Catalysed by anthranilate phosphoribosyltransferase: trpD (FE374_08390).
3) N-(5-Phospho-D-ribosyl)anthranilate <=> 1-(2-Carboxyphenylamino)-1-deoxy-D-ribulose 5-phosphate (R03509, EC 5.3.1.24). Catalysed by phosphoribosyl isomerase A: priA.
4) 1-(2-Carboxyphenylamino)-1-deoxy-D-ribulose 5-phosphate => Indoleglycerol phosphate. 1-(2-Carboxyphenylamino)-1-deoxy-D-ribulose 5-phosphate <=> Indoleglycerol phosphate + CO2 + H2O (R03508, EC 4.1.1.48). Catalysed by indole-3-glycerol phosphate synthase: trpC (FE374_07475).
5) Indoleglycerol phosphate => L-Tryptophan. L-Serine + Indoleglycerol phosphate <=> L-Tryptophan + D-Glyceraldehyde 3-phosphate + H2O (R02722, EC 4.2.1.20). Catalysed by tryptophan synthase alpha chain: FE374_07485; tryptophan synthase beta chain: trpB (FE374_07480).

## Phenylalanine biosynthesis, chorismate => phenylpyruvate => phenylalanine (module M00024, partly present)
1) Chorismate <=> Prephenate (R01715, EC 5.4.99.5). Catalysed by chorismate mutase: FE374_05845.
2) Prephenate => Phenylpyruvate. Prephenate <=> Phenylpyruvate + H2O + CO2 (R01373, EC 4.2.1.51). Catalysed by prephenate dehydratase: pheA (FE374_01350).
3) Phenylpyruvate => L-Phenylalanine. L-Phenylalanine + 2-Oxoglutarate <=> Phenylpyruvate + L-Glutamate (R00694, EC 2.6.1.1, 2.6.1.9). Catalysed by aspartate aminotransferase: FE374_16005; histidinol-phosphate aminotransferase: FE374_06680, hisC.

## Tyrosine biosynthesis, chorismate => HPP => tyrosine (module M00025, partly present)
1) Chorismate => Prephenate. Reaction R01715 (FE374_05845), as in step 1 of module M00024.
2) Prephenate => 3-(4-Hydroxyphenyl)pyruvate. Prephenate + NAD+ <=> 3-(4-Hydroxyphenyl)pyruvate + CO2 + NADH + H+ (R01728, EC 1.3.1.12). Catalysed by prephenate dehydrogenase: FE374_07800.
3) 3-(4-Hydroxyphenyl)pyruvate => L-Tyrosine. L-Tyrosine + 2-Oxoglutarate <=> 3-(4-Hydroxyphenyl)pyruvate + L-Glutamate (R00734, EC 2.6.1.1, 2.6.1.9). Catalysed by aspartate aminotransferase: FE374_16005; histidinol-phosphate aminotransferase: FE374_06680, hisC.

## Isoleucine biosynthesis, pyruvate => 2-oxobutanoate (module M00535, partly present)
1) Pyruvate => (R)-2-Methylmalate. Reaction R07399. No gene is listed for this step.
2) (R)-2-Methylmalate => 2-Methylmaleate. (R)-2-Methylmalate <=> 2-Methylmaleate + H2O (R03896, EC 4.2.1.35). Catalysed by 3-isopropylmalate/(R)-2-methylmalate dehydratase large subunit: leuC (FE374_12420); 3-isopropylmalate/(R)-2-methylmalate dehydratase small subunit: leuD (FE374_12415).
3) 2-Methylmaleate => D-erythro-3-Methylmalate. 2-Methylmaleate + H2O <=> D-erythro-3-Methylmalate (R03898, EC 4.2.1.35). Catalysed by 3-isopropylmalate/(R)-2-methylmalate dehydratase large subunit: leuC; 3-isopropylmalate/(R)-2-methylmalate dehydratase small subunit: leuD.
4) D-erythro-3-Methylmalate => 2-Oxobutanoate. 2-Oxobutanoate + CO2 + NADH + H+ <=> D-erythro-3-Methylmalate + NAD+ (R00994, EC 1.1.1.85). Catalysed by 3-isopropylmalate dehydrogenase: FE374_12645.

## Formaldehyde assimilation, ribulose monophosphate pathway (module M00345, partly present)
1) D-Ribulose 5-phosphate + Formaldehyde <=> D-arabino-Hex-3-ulose 6-phosphate. Reaction R05338. No gene is listed for this step.
2) D-arabino-Hex-3-ulose 6-phosphate <=> D-Fructose 6-phosphate. Reaction R05339. No gene is listed for this step.
3) D-Fructose 6-phosphate <=> D-Fructose 1,6-bisphosphate. ATP + D-Fructose 6-phosphate <=> ADP + D-Fructose 1,6-bisphosphate (R00756, EC 2.7.1.11). Catalysed by ATP-dependent phosphofructokinase / diphosphate-dependent phosphofructokinase: FE374_02295.
4) D-Fructose 1,6-bisphosphate <=> D-Glyceraldehyde 3-phosphate. D-Fructose 1,6-bisphosphate <=> Glycerone phosphate + D-Glyceraldehyde 3-phosphate (R01068, EC 4.1.2.13). Catalysed by fructose-bisphosphate aldolase, class II: fbaA (FE374_17235).

## Further reactions
  L-2-Amino-6-oxoheptanedioate => meso-2,6-Diaminoheptanedioate. meso-2,6-Diaminoheptanedioate + NADP+ + H2O <=> L-2-Amino-6-oxoheptanedioate + Ammonia + NADPH + H+ (R02755, EC 1.4.1.16). Catalysed by diaminopimelate dehydrogenase: FE374_00140.
  L-Threonine => 2-Oxobutanoate. L-Threonine <=> 2-Oxobutanoate + Ammonia (R00996, EC 4.3.1.19). Catalysed by threonine dehydratase: FE374_04270.
  L-Methionine => S-Adenosyl-L-methionine. Orthophosphate + Diphosphate + S-Adenosyl-L-methionine <=> ATP + L-Methionine + H2O (R00177, EC 2.5.1.6). Catalysed by S-adenosylmethionine synthetase: FE374_09910.
  S-Adenosyl-L-homocysteine => S-Ribosyl-L-homocysteine. S-Adenosyl-L-homocysteine + H2O <=> S-Ribosyl-L-homocysteine + Adenine (R00194, EC 3.2.2.9). Catalysed by adenosylhomocysteine nucleosidase: mtnN (FE374_00170).
  O-Phospho-L-homoserine => L-Threonine. O-Phospho-L-homoserine + H2O <=> L-Threonine + Orthophosphate (R01466, EC 4.2.3.1). Catalysed by threonine synthase: FE374_13460.
  L-Arogenate => L-Phenylalanine. L-Arogenate <=> L-Phenylalanine + H2O + CO2 (R00691, EC 4.2.1.51). Catalysed by prephenate dehydratase: pheA.
  D-Ribose 5-phosphate => 5-Phospho-alpha-D-ribose 1-diphosphate. ATP + D-Ribose 5-phosphate <=> AMP + 5-Phospho-alpha-D-ribose 1-diphosphate (R01049, EC 2.7.6.1). Catalysed by ribose-phosphate pyrophosphokinase: FE374_04050.
  Pyruvate => Oxaloacetate. ATP + Pyruvate + HCO3- <=> ADP + Orthophosphate + Oxaloacetate (R00344, EC 6.4.1.1). Catalysed by pyruvate carboxylase: FE374_03305.
  3-Methyl-2-oxobutanoic acid => alpha-Isopropylmalate. alpha-Isopropylmalate + CoA <=> Acetyl-CoA + 3-Methyl-2-oxobutanoic acid + H2O (R01213, EC 2.3.3.13). Catalysed by 2-isopropylmalate synthase: leuA (FE374_09190), FE374_12625.
  alpha-Isopropylmalate => (2R,3S)-3-Isopropylmalate. (2R,3S)-3-Isopropylmalate <=> alpha-Isopropylmalate (R10170, EC 4.2.1.33). Catalysed by 3-isopropylmalate/(R)-2-methylmalate dehydratase large subunit: leuC; 3-isopropylmalate/(R)-2-methylmalate dehydratase small subunit: leuD.
  (2R,3S)-3-Isopropylmalate => 4-Methyl-2-oxopentanoate. (2R,3S)-3-Isopropylmalate + NAD+ <=> 4-Methyl-2-oxopentanoate + CO2 + NADH + H+ (R10052, EC 1.1.1.85). Catalysed by 3-isopropylmalate dehydrogenase: FE374_12645.
  L-Aspartate <=> Oxaloacetate. L-Aspartate + 2-Oxoglutarate <=> Oxaloacetate + L-Glutamate (R00355, EC 2.6.1.1). Catalysed by aspartate aminotransferase: FE374_16005.
  L-Glutamate => L-Glutamine. ATP + L-Glutamate + Ammonia <=> ADP + Orthophosphate + L-Glutamine (R00253, EC 6.3.1.2). Catalysed by glutamine synthetase: glnA (FE374_09565), glnA (FE374_09595).
  L-Glutamine => L-Glutamate. 2 L-Glutamate + NADP+ <=> L-Glutamine + 2-Oxoglutarate + NADPH + H+ (R00114, EC 1.4.1.13). Catalysed by glutamate synthase (NADPH) large chain: gltB (FE374_07500); glutamate synthase (NADPH) small chain: FE374_07505.
  L-Threonine <=> Glycine. L-Threonine <=> Glycine + Acetaldehyde (R00751, EC 4.1.2.48). Catalysed by threonine aldolase: FE374_05320.
  Glycine <=> L-Serine. 5,10-Methylenetetrahydrofolate + Glycine + H2O <=> Tetrahydrofolate + L-Serine (R00945, EC 2.1.2.1). Catalysed by glycine hydroxymethyltransferase: FE374_15190.
  L-Serine => Pyruvate. L-Serine <=> Pyruvate + Ammonia (R00220, EC 4.3.1.19). Catalysed by threonine dehydratase: FE374_04270.
  (S)-1-Pyrroline-5-carboxylate => L-Proline. L-Proline + NAD+ <=> (S)-1-Pyrroline-5-carboxylate + NADH + H+ (R01248, EC 1.5.1.2). Catalysed by pyrroline-5-carboxylate reductase: proC.
  O-Phospho-L-serine => L-Cysteine. O-Phospho-L-serine + Hydrogen sulfide <=> L-Cysteine + Orthophosphate (R07274, EC 2.5.1.47). Catalysed by cysteine synthase: cysK.
  L-Histidinol => L-Histidine. L-Histidinol + 2 NAD+ + H2O <=> L-Histidine + 2 NADH + 2 H+ (R01158, EC 1.1.1.23). Catalysed by histidinol dehydrogenase: hisD.
  L-Leucine <=> 4-Methyl-2-oxopentanoate. L-Leucine + 2-Oxoglutarate <=> 4-Methyl-2-oxopentanoate + L-Glutamate (R01090, EC 2.6.1.42). Catalysed by branched-chain amino acid aminotransferase: FE374_08740, FE374_12640, FE374_14775.

## Modules complete in this genome
  Lysine biosynthesis, DAP dehydrogenase pathway, aspartate => lysine (M00526)
  Valine/isoleucine biosynthesis, pyruvate => valine / 2-oxobutanoate => isoleucine (M00019)
  Serine biosynthesis, glycerate-3P => serine (M00020)
  Cysteine biosynthesis, serine => cysteine (M00021)
  Histidine biosynthesis, PRPP => histidine (M00026)
  Ornithine biosynthesis, glutamate => ornithine (M00028)
  Citrate cycle, first carbon oxidation, oxaloacetate => 2-oxoglutarate (M00010)
  Glycolysis, core module involving three-carbon compounds (M00002)
  PRPP biosynthesis, ribose-5P => PRPP (M00005)
  Pentose phosphate pathway, non-oxidative phase, fructose-6P => ribose-5P (M00007)
  Proline biosynthesis, glutamate => proline (M00015)
  Lysine biosynthesis, succinyl-DAP pathway, aspartate => lysine (M00016)
  Methionine biosynthesis, aspartate => homoserine => methionine (M00017)
  Threonine biosynthesis, aspartate => homoserine => threonine (M00018)
  Isoleucine biosynthesis, threonine => 2-oxobutanoate => isoleucine (M00570)
  Leucine biosynthesis, 2-oxoisovalerate => 2-oxoisocaproate (M00432)
  Arginine biosynthesis, ornithine => arginine (M00844)
